Glycolysis / Gluconeogenesis in an organism or community that the file does not name
Subsystem of 790 (emmaatlls/git_repository_emma), a genome-scale metabolic model of an organism or community that the file does not name. It holds 16 reactions and 21 genes.
The model file names no subsystems; reactions are grouped by the subsystem or pathway that their identifiers have in BiGG, VMH, KEGG or MetaCyc, so a group may be only a fragment of its pathway.

reaction | equation | compartment | EC | gene rule | PMID
ENO: Enolase | D-Glycerate 2-phosphate <-> H2O + Phosphoenolpyruvate | cytosol | 4.2.1.11 | COMOFD_00516 | -
PYK: Pyruvate kinase | ADP + H+ + Phosphoenolpyruvate -> ATP + Pyruvate | cytosol | 2.7.1.40 | COMOFD_00987 or COMOFD_04357 or COMOFD_06116 | -
PDH: Pyruvate dehydrogenase | CoA + NAD+ + Pyruvate -> Acetyl-CoA + CO2 + NADH | cytosol | 1.2.1.51, 1.2.4.1, 1.8.1.4, 2.3.1.12 | (COMOFD_01010 and COMOFD_06157 and COMOFD_06158) or (COMOFD_05585 and COMOFD_06157 and COMOFD_06158) | -
PPS: Phosphoenolpyruvate synthase | ATP + H2O + Pyruvate -> AMP + 2 H+ + Phosphoenolpyruvate + Phosphate | cytosol | 2.7.9.2 | COMOFD_01214 | -
FBA: Fructose-bisphosphate aldolase | D-Fructose 1,6-bisphosphate <-> Dihydroxyacetone phosphate + Glyceraldehyde 3-phosphate | cytosol | 4.1.2.13 | COMOFD_01367 or COMOFD_05117 | -
TPI: Triose-phosphate isomerase | Dihydroxyacetone phosphate <-> Glyceraldehyde 3-phosphate | cytosol | 5.3.1.1 | COMOFD_00075 | -
GAPD: Glyceraldehyde-3-phosphate dehydrogenase | Glyceraldehyde 3-phosphate + NAD+ + Phosphate <-> 3-Phospho-D-glyceroyl phosphate + H+ + NADH | cytosol | 1.2.1.12, 1.2.1.59 | COMOFD_01329 or COMOFD_04284 | -
GAPDi_nadp: Glyceraldehyde-3-phosphate dehydrogenase (NAD(P)+) (phosphorylating) | 3-Phospho-D-glyceroyl phosphate + H+ + NADPH -> Glyceraldehyde 3-phosphate + NADP+ + Phosphate | cytosol | 1.2.1.13, 1.2.1.59 | COMOFD_02095 | -
PGK: Phosphoglycerate kinase | 3-Phospho-D-glycerate + ATP <-> 3-Phospho-D-glyceroyl phosphate + ADP | cytosol | 2.7.2.3 | COMOFD_05120 | -
FBP: Fructose-bisphosphatase | D-Fructose 1,6-bisphosphate + H2O -> D-Fructose 6-phosphate + Phosphate | cytosol | 3.1.3.11 | COMOFD_06034 | -
PGI: Glucose-6-phosphate isomerase | D-Glucose 6-phosphate <-> D-Fructose 6-phosphate | cytosol | 5.3.1.9 | COMOFD_04665 | -
G1PP: Glucose-1-phosphatase | D-Glucose 1-phosphate + H2O -> D-Glucose + Phosphate | cytosol | 3.1.3.10 | COMOFD_03247 | -
HEX1: Hexokinase (D-glucose:ATP) | ATP + D-Glucose -> ADP + D-Glucose 6-phosphate + H+ | cytosol | 2.7.1.1, 2.7.1.2 | COMOFD_04282 | -
G6PP: Glucose-6-phosphate phosphatase | D-Glucose 6-phosphate + H2O -> D-Glucose + Phosphate | cytosol | 3.1.3.58, 3.1.3.9 | COMOFD_03247 | -
GLGC: Glucose-1-phosphate adenylyltransferase | ATP + D-Glucose 1-phosphate + H+ -> ADPglucose + Diphosphate | cytosol | 2.7.7.27 | - | -
PGM: Phosphoglycerate mutase | D-Glycerate 2-phosphate <-> 3-Phospho-D-glycerate | cytosol | 5.4.2.1, 5.4.2.11, 5.4.2.12 | COMOFD_06015 | -